One subsystem of kegg_model (ArnaudBelcour/kegg2bipartitegraph), a genome-scale metabolic model of an organism or community that the file does not name: 6 reactions and 3 genes.

reaction | equation | compartment | EC | gene rule | PMID
lycopene hydro-lyase (1-hydroxy-1,2-dihydrolycopene-forming) | Lycopene + H2O -> 1-Hydroxy-1,2-dihydrolycopene | cytosol | - | K09844 | -
1-hydroxy-1,2-dihydrolycopene:acceptor oxidoreductase | 1-Hydroxy-1,2-dihydrolycopene + Acceptor -> 3,4-Dehydrorhodopin + Reduced acceptor | cytosol | - | K09845 | -
S-adenosyl-L-methionine:demethylspheroidene O-methyltransferase | 3,4-Dehydrorhodopin + S-Adenosyl-L-methionine -> Anhydrorhodovibrin + S-Adenosyl-L-homocysteine | cytosol | - | K09846 | -
lycopene hydro-lyase (1-hydroxy-1,2-dihydrolycopene-forming) | Anhydrorhodovibrin + H2O -> Rhodovibrin | cytosol | - | K09844 | -
1-hydroxy-1,2-dihydrolycopene:acceptor oxidoreductase | Rhodovibrin -> Hydroxyspirilloxanthin | cytosol | - | K09845 | -
S-adenosyl-L-methionine:demethylspheroidene O-methyltransferase | Hydroxyspirilloxanthin + S-Adenosyl-L-methionine -> Spirilloxanthin + S-Adenosyl-L-homocysteine | cytosol | - | K09846 | -

Genes: K09846, K09844, K09845

Subsystem: Spirilloxanthin biosynthesis, bacteria, lycopene => spirilloxanthin